AGORA2 Enterococcus faecalis DAPTO 516: Ascorbate and aldarate metabolism
Organism: Enterococcus faecalis DAPTO 516
3 reactions and 6 genes.

1. L-ascorbate 6-phosphate lactonase (ASCBPL), EC 3.1.1.-
   L-ascorbate-6-phosphate + Water → 3-keto-L-gulonate-6-phosphate + proton  (cytosol)
   Genes: HMPREF9493_RS04575

2. galactarate dehydratase (GALCTD), EC 4.2.1.42
   D-Galactarate → 5-Dehydro-4-deoxy-D-glucarate + Water  (cytosol)
   Genes: WP_002359895.1 or WP_002369104.1 or HMPREF9493_RS12245 or HMPREF9493_RS03715

3. L-Gulono-1,4-lactone lactonohydrolase (LGCN14LACH)
   L-gulono-1,4-lactone + Water ⇌ L-gulonate + proton  (cytosol)
   Genes: WP_002368547.1

Genes: HMPREF9493_RS04575, WP_002359895.1, WP_002369104.1, HMPREF9493_RS12245, HMPREF9493_RS03715, WP_002368547.1